Sphingomonas_sp__MAG_01__testmultiplegenomes_RAST_fbamodel_SEED_model (TheMEMOLab/SalmonMicrobialGenomeAtlas_SMGA): Pentose and glucuronate interconversions
Organism: Sphingomonas sp.
14 reactions and 18 genes.
The model file names no subsystems; reactions are grouped by the subsystem or pathway that their identifiers have in BiGG, VMH, KEGG or MetaCyc, so a group may be only a fragment of its pathway.

1. D-xylose:NAD+ 1-oxidoreductase (rxn01041_c0), EC 1.1.1.121, 1.1.1.175
   NAD + Xylose <-> NADH + H+ + D-Xylonolactone  (cytosol_0)
   Genes: Sphingomonas_sp._MAG_01__testmultiplegenomes.RAST.CDS.99

2. D xylose aldose ketose isomerase (rxn01044_c0), EC 5.3.1.5
   Xylose <-> D-Lyxulose  (cytosol_0)
   Genes: Sphingomonas_sp._MAG_01__testmultiplegenomes.RAST.CDS.2548

3. ATP:D-xylulose 5-phosphotransferase (rxn01199_c0), EC 2.7.1.17
   ATP + D-Lyxulose -> ADP + H+ + D-Xylulose5-phosphate  (cytosol_0)
   Genes: Sphingomonas_sp._MAG_01__testmultiplegenomes.RAST.CDS.2549

4. UTP:alpha-D-glucose-1-phosphate uridylyltransferase (rxn00213_c0), EC 2.7.7.9
   UTP + Glucose-1-phosphate -> PPi + UDP-glucose  (cytosol_0)
   Genes: Sphingomonas_sp._MAG_01__testmultiplegenomes.RAST.CDS.988

5. UDP glucose NAD plus 6 oxidoreductase (rxn00211_c0), EC 1.1.1.22
   H2O + 2 NAD + UDP-glucose <-> 2 NADH + 3 H+ + UDPglucuronate  (cytosol_0)
   Genes: Sphingomonas_sp._MAG_01__testmultiplegenomes.RAST.CDS.88 or Sphingomonas_sp._MAG_01__testmultiplegenomes.RAST.CDS.1743

6. D Galacturonate aldose ketose isomerase (rxn01457_c0), EC 5.3.1.12
   D-Galacturonate <-> D-Tagaturonate  (cytosol_0)
   Genes: Sphingomonas_sp._MAG_01__testmultiplegenomes.RAST.CDS.3259

7. D-Galacturonate aldose-ketose-isomerase (rxn15293_c0), EC 5.3.1.12
   galacturonate <-> D-Tagaturonate  (cytosol_0)
   Genes: Sphingomonas_sp._MAG_01__testmultiplegenomes.RAST.CDS.3259

8. D-Xylonate hydro-lyase (rxn01753_c0), EC 4.2.1.82
   D-Xylonate -> H2O + 2-Dehydro-3-deoxy-D-xylonate  (cytosol_0)
   Genes: Sphingomonas_sp._MAG_01__testmultiplegenomes.RAST.CDS.3190 or Sphingomonas_sp._MAG_01__testmultiplegenomes.RAST.CDS.2551

9. 2,5-dioxopentanoate:NADP+ 5-oxidoreductase (rxn00196_c0), EC 1.2.1.26, 1.2.1.3
   H2O + NADP + 2,5-Dioxopentanoate -> NADPH + 2-Oxoglutarate + 2 H+  (cytosol_0)
   Genes: Sphingomonas_sp._MAG_01__testmultiplegenomes.RAST.CDS.2280

10. D-Mannonate:NAD+ 5-oxidoreductase (rxn01775_c0), EC 1.1.1.57
   NAD + D-Mannonate <-> NADH + H+ + D-Fructuronate  (cytosol_0)
   Genes: Sphingomonas_sp._MAG_01__testmultiplegenomes.RAST.CDS.3261

11. D glucuronate aldose ketose isomerase (rxn01080_c0), EC 5.3.1.12
   Glucuronate <-> D-Fructuronate  (cytosol_0)
   Genes: Sphingomonas_sp._MAG_01__testmultiplegenomes.RAST.CDS.3259

12. L-Arabitol:NADP+ 1-oxidoreductase (rxn01291_c0), EC 1.1.1.21
   NADP + L-Lyxitol <-> NADPH + H+ + L-Arabinose  (cytosol_0)
   Genes: Sphingomonas_sp._MAG_01__testmultiplegenomes.RAST.CDS.1429

13. D-mannonate hydro-lyase (rxn03885_c0), EC 4.2.1.8
   D-Mannonate -> H2O + 2-keto-3-deoxygluconate  (cytosol_0)
   Genes: Sphingomonas_sp._MAG_01__testmultiplegenomes.RAST.CDS.829 or Sphingomonas_sp._MAG_01__testmultiplegenomes.RAST.CDS.1613 or Sphingomonas_sp._MAG_01__testmultiplegenomes.RAST.CDS.1012 or Sphingomonas_sp._MAG_01__testmultiplegenomes.RAST.CDS.573 or Sphingomonas_sp._MAG_01__testmultiplegenomes.RAST.CDS.244

14. Ribitol:NAD+ 2-oxidoreductase (rxn01383_c0), EC 1.1.1.56
   NAD + Ribitol <-> NADH + H+ + D-Ribulose  (cytosol_0)
   Genes: Sphingomonas_sp._MAG_01__testmultiplegenomes.RAST.CDS.1164

Genes: Sphingomonas_sp._MAG_01__testmultiplegenomes.RAST.CDS.88, Sphingomonas_sp._MAG_01__testmultiplegenomes.RAST.CDS.1743, Sphingomonas_sp._MAG_01__testmultiplegenomes.RAST.CDS.2549, Sphingomonas_sp._MAG_01__testmultiplegenomes.RAST.CDS.99, Sphingomonas_sp._MAG_01__testmultiplegenomes.RAST.CDS.2548, Sphingomonas_sp._MAG_01__testmultiplegenomes.RAST.CDS.988, Sphingomonas_sp._MAG_01__testmultiplegenomes.RAST.CDS.3259, Sphingomonas_sp._MAG_01__testmultiplegenomes.RAST.CDS.3190, Sphingomonas_sp._MAG_01__testmultiplegenomes.RAST.CDS.2551, Sphingomonas_sp._MAG_01__testmultiplegenomes.RAST.CDS.2280, Sphingomonas_sp._MAG_01__testmultiplegenomes.RAST.CDS.3261, Sphingomonas_sp._MAG_01__testmultiplegenomes.RAST.CDS.1429, Sphingomonas_sp._MAG_01__testmultiplegenomes.RAST.CDS.829, Sphingomonas_sp._MAG_01__testmultiplegenomes.RAST.CDS.1613, Sphingomonas_sp._MAG_01__testmultiplegenomes.RAST.CDS.1012, Sphingomonas_sp._MAG_01__testmultiplegenomes.RAST.CDS.573, Sphingomonas_sp._MAG_01__testmultiplegenomes.RAST.CDS.244, Sphingomonas_sp._MAG_01__testmultiplegenomes.RAST.CDS.1164